# beta-Alanine metabolism - Campylobacter fetus subsp. fetus 82-40
KEGG pathway cff00410
Organism: Campylobacter fetus subsp. fetus 82-40 (Prokaryotes > Bacteria > Campylobacterota > Campylobacter)
The steps and any description are KEGG's general ones. This genome's genes are matched to them by orthology.
Class: Metabolism > Metabolism of other amino acids

[Reactions]
- beta-Alanine => Pantothenate. ATP + (R)-Pantoate + beta-Alanine <=> AMP + Diphosphate + Pantothenate (R02473, EC 6.3.2.1). Catalysed by pantoate--beta-alanine ligase: panC (CFF8240_1370).
- L-Aspartate => beta-Alanine. L-Aspartate <=> beta-Alanine + CO2 (R00489, EC 4.1.1.11). Catalysed by aspartate 1-decarboxylase: panD (CFF8240_0064).
